Starch and sucrose metabolism in Lactiplantibacillus plantarum
Subsystem of Lactobacillus plantarum strain Zhang-LL (Tjmoutinho/Lactobacillus), a genome-scale metabolic model of Lactiplantibacillus plantarum. It holds 8 reactions and 11 genes.
The model file names no subsystems; reactions are grouped by the subsystem or pathway that their identifiers have in BiGG, VMH, KEGG or MetaCyc, so a group may be only a fragment of its pathway.

reaction | equation | compartment | EC | gene rule | PMID
ATP:alpha-D-glucose-1-phosphate adenylyltransferase | ATP + Glucose-1-phosphate <=> PPi + ADPglucose | cytosol | 2.7.7.27 | 1590_._185_._peg_._18 and 1590_._185_._peg_._19 | -
alpha,alpha-Trehalose:orthophosphate beta-D-glucosyltransferase | Phosphate + TRHL <=> D-Glucose + beta-D-Glucose 1-phosphate | cytosol | 2.4.1.64 | 1590_._185_._peg_._1361 or 1590_._185_._peg_._157 | -
Maltose:phosphate 1-beta-D-glucosyltransferase | Phosphate + Maltose <=> D-Glucose + beta-D-Glucose 1-phosphate | cytosol | 2.4.1.8 | 1590_._185_._peg_._1361 or 1590_._185_._peg_._157 | -
alpha,alpha-Trehalose-6-phosphate phosphoglucohydrolase | H2O + Trehalose 6-phosphate <=> D-Glucose + D-glucose-6-phosphate | cytosol | 3.2.1.122, 3.2.1.93 | 1590_._185_._peg_._223 | -
Maltodextrin glucosidase (maltotriose) | H2O + Amylotriose <=> D-Glucose + Maltose | cytosol | 2.4.1.8, 3.2.1.20 | 1590_._185_._peg_._150 or 1590_._185_._peg_._165 or 1590_._185_._peg_._168 | -
maltose glucohydrolase | H2O + Maltose => 2 D-Glucose | cytosol | 3.2.1.20 | 1590_._185_._peg_._150 or 1590_._185_._peg_._165 or 1590_._185_._peg_._168 | -
beta-D-Glucose 1-phosphate 1,6-phosphomutase | beta-D-Glucose 1-phosphate <=> beta-D-Glucose 6-phosphate | cytosol | 5.4.2.6 | (1590_._185_._peg_._26 or 1590_._185_._peg_._58) or (1590_._185_._peg_._26 or 1590_._185_._peg_._58) | -
3-phospho-D-glyceroyl-phosphate:alpha-D-glucose-1-phosphate 6-phosphotransferase | H+ + Glucose-1-phosphate + 1,3-Bisphospho-D-glycerate <=> 3-Phosphoglycerate + alpha-D-glucose-1,6-biphosphate | cytosol | 2.7.1.106 | 1590_._185_._peg_._1508 | -

Genes: 1590_._185_._peg_._150, 1590_._185_._peg_._165, 1590_._185_._peg_._168, 1590_._185_._peg_._18, 1590_._185_._peg_._19, 1590_._185_._peg_._1361, 1590_._185_._peg_._157, 1590_._185_._peg_._1508, 1590_._185_._peg_._26, 1590_._185_._peg_._58, 1590_._185_._peg_._223